1410621.0 (lanl/friendlyNets): Glycerophospholipid metabolism
Organism: Lachnospiraceae bacterium AD3010
5 reactions and 4 genes.
The model file names no subsystems; reactions are grouped by the subsystem or pathway that their identifiers have in BiGG, VMH, KEGG or MetaCyc, so a group may be only a fragment of its pathway.

1. sn-Glycero-3-phosphocholine glycerophosphohydrolase (rxn00758_c0), EC 3.1.4.2, 3.1.4.46
   Glycerophosphocholine + H2O → Choline + H+ + Glycerol-3-phosphate  (cytosol)
   Genes: MCX4269676.1 or MCX4268260.1 or MCX4267082.1

2. sn-Glycerol-3-phosphate:NADP+ 2-oxidoreductase (rxn00612_c0), EC 1.1.1.94
   NADP + Glycerol-3-phosphate ⇌ Glycerone-phosphate + NADPH + H+  (cytosol)
   Genes: MCX4268431.1

3. sn-Glycerol-3-phosphate:NAD+ 2-oxidoreductase (rxn00611_c0), EC 1.1.1.8, 1.1.1.94
   NAD + Glycerol-3-phosphate ⇌ NADH + H+ + Glycerone-phosphate  (cytosol)
   Genes: MCX4268431.1

4. CDPglycerol phosphoglycerohydrolase (rxn00620_c0), EC 3.6.1.16
   CMP + 2 H+ + Glycerol-3-phosphate → H2O + CDPglycerol  (cytosol)

5. sn-Glycero-3-phosphoethanolamine glycerophosphohydrolase (rxn01073_c0), EC 3.1.4.2, 3.1.4.46
   H2O + Glycerophosphoethanolamine → Aminoethanol + H+ + Glycerol-3-phosphate  (cytosol)
   Genes: MCX4269676.1 or MCX4268260.1 or MCX4267082.1